AGORA2 Escherichia coli 1357: Transport, periplasmatic (part 6 of 6)
Organism: Escherichia coli 1357
1146 reactions.

reaction | equation | compartment | EC | gene rule | PMID
SCH 488128 diffusion extracellular to periplasm | SCH 488128 [extracellular space] <=> SCH 488128 [periplasm] | several | - | - | -
Glucuronate transport in via proton symport SCH 488128, periplasmatic | proton [periplasm] + SCH 488128 [periplasm] => proton [cytosol] + SCH 488128 [cytosol] | several | - | - | -
SCH 57871 Glucuronide diffusion extracellular to periplasm | SCH 57871 Glucuronide [extracellular space] <=> SCH 57871 Glucuronide [periplasm] | several | - | - | -
Glucuronate transport in via proton symport SCH 57871 Glucuronide, periplasmatic | proton [periplasm] + SCH 57871 Glucuronide [periplasm] => proton [cytosol] + SCH 57871 Glucuronide [cytosol] | several | - | - | -
beta-glucuronidase reaction product export SCH 57871, periplasmatic | SCH 57871 [cytosol] => SCH 57871 [periplasm] | several | - | - | -
SCH 57871 diffusion extracellular to periplasm | SCH 57871 [extracellular space] <=> SCH 57871 [periplasm] | several | - | - | -
selenite diffusion extracellular to periplasm | selenite [extracellular space] <=> selenite [periplasm] | several | - | - | -
selenate diffusion extracellular to periplasm | selenate [extracellular space] <=> selenate [periplasm] | several | - | - | -
D-serine diffusion extracellular to periplasm | D-serine [extracellular space] <=> D-serine [periplasm] | several | - | - | -
d_Serine transport via proton symport, periplasmatic | proton [periplasm] + D-serine [periplasm] <=> proton [cytosol] + D-serine [cytosol] | several | - | - | -
L-serine diffusion extracellular to periplasm | L-serine [extracellular space] <=> L-serine [periplasm] | several | - | - | -
Major Facilitator (Mfs) Tcdb:2.A.18.8.1, periplasmatic | proton [periplasm] + L-serine [periplasm] => proton [cytosol] + L-serine [cytosol] | several | - | - | -
Major Facilitator (Mfs) Tcdb:2.A.1.44.1, periplasmatic | L-serine [periplasm] <=> L-serine [cytosol] | several | - | - | -
Nw 1689 Acyl Glucuronide diffusion extracellular to periplasm | Nw 1689 Acyl Glucuronide [extracellular space] <=> Nw 1689 Acyl Glucuronide [periplasm] | several | - | - | -
Glucuronate transport in via proton symport Nw 1689 Acyl Glucuronide, periplasmatic | proton [periplasm] + Nw 1689 Acyl Glucuronide [periplasm] => proton [cytosol] + Nw 1689 Acyl Glucuronide [cytosol] | several | - | - | -
beta-glucuronidase reaction product export Nw 1689 (N-Dealkylated Safinamide), periplasmatic | Nw 1689 (N-Dealkylated Safinamide) [cytosol] => Nw 1689 (N-Dealkylated Safinamide) [periplasm] | several | - | - | -
Nw 1689 (N-Dealkylated Safinamide) diffusion extracellular to periplasm | Nw 1689 (N-Dealkylated Safinamide) [extracellular space] <=> Nw 1689 (N-Dealkylated Safinamide) [periplasm] | several | - | - | -
Sulfathiazole Glucuronide diffusion extracellular to periplasm | Sulfathiazole Glucuronide [extracellular space] <=> Sulfathiazole Glucuronide [periplasm] | several | - | - | -
Glucuronate transport in via proton symport Sulfathiazole Glucuronide, periplasmatic | proton [periplasm] + Sulfathiazole Glucuronide [periplasm] => proton [cytosol] + Sulfathiazole Glucuronide [cytosol] | several | - | - | -
beta-glucuronidase reaction product export Sulfathiazole, periplasmatic | Sulfathiazole [cytosol] => Sulfathiazole [periplasm] | several | - | - | -
Sulfathiazole diffusion extracellular to periplasm | Sulfathiazole [extracellular space] <=> Sulfathiazole [periplasm] | several | - | - | -
Siroheme diffusion extracellular to periplasm | Siroheme [extracellular space] <=> Siroheme [periplasm] | several | - | - | -
Siroheme transport via ABC system, periplasmatic | ATP [cytosol] + Water [cytosol] + Siroheme [periplasm] => ADP [cytosol] + proton [cytosol] + hydrogenphosphate [cytosol] + Siroheme [cytosol] | several | - | - | -
simvastatin-acyl-glucuronide diffusion extracellular to periplasm | simvastatin-acyl-glucuronide [extracellular space] <=> simvastatin-acyl-glucuronide [periplasm] | several | - | - | -
Glucuronate transport in via proton symport simvastatin-acyl-glucuronide, periplasmatic | proton [periplasm] + simvastatin-acyl-glucuronide [periplasm] => proton [cytosol] + simvastatin-acyl-glucuronide [cytosol] | several | - | - | -
2-Sulfamoylacetylphenol Glucuronide diffusion extracellular to periplasm | 2-Sulfamoylacetylphenol Glucuronide [extracellular space] <=> 2-Sulfamoylacetylphenol Glucuronide [periplasm] | several | - | - | -
Glucuronate transport in via proton symport 2-Sulfamoylacetylphenol Glucuronide, periplasmatic | proton [periplasm] + 2-Sulfamoylacetylphenol Glucuronide [periplasm] => proton [cytosol] + 2-Sulfamoylacetylphenol Glucuronide [cytosol] | several | - | - | -
beta-glucuronidase reaction product export 2-Sulfamoylacetylphenol, periplasmatic | 2-Sulfamoylacetylphenol [cytosol] => 2-Sulfamoylacetylphenol [periplasm] | several | - | - | -
2-Sulfamoylacetylphenol diffusion extracellular to periplasm | 2-Sulfamoylacetylphenol [extracellular space] <=> 2-Sulfamoylacetylphenol [periplasm] | several | - | - | -
beta-glucuronidase reaction product export simvastatin dihydroxy acid form, periplasmatic | simvastatin dihydroxy acid form [cytosol] => simvastatin dihydroxy acid form [periplasm] | several | - | - | -
simvastatin dihydroxy acid form diffusion extracellular to periplasm | simvastatin dihydroxy acid form [extracellular space] <=> simvastatin dihydroxy acid form [periplasm] | several | - | - | -
SN38 glucuronide diffusion extracellular to periplasm | SN38 glucuronide [extracellular space] <=> SN38 glucuronide [periplasm] | several | - | - | -
Glucuronate transport in via proton symport SN38 glucuronide, periplasmatic | proton [periplasm] + SN38 glucuronide [periplasm] => proton [cytosol] + SN38 glucuronide [cytosol] | several | - | - | -
beta-glucuronidase reaction product export SN-38 (active metabolite of irinotecan), periplasmatic | SN-38 [cytosol] => SN-38 [periplasm] | several | - | - | -
SN-38 diffusion extracellular to periplasm | SN-38 [extracellular space] <=> SN-38 [periplasm] | several | - | - | -
sulfate diffusion extracellular to periplasm | sulfate [extracellular space] <=> sulfate [periplasm] | several | - | - | -
sulfate transport in via proton symport, periplasmatic | proton [periplasm] + sulfate [periplasm] <=> proton [cytosol] + sulfate [cytosol] | several | - | - | -
sulfate transport via ABC system, periplasmatic | ATP [cytosol] + Water [cytosol] + sulfate [periplasm] => ADP [cytosol] + proton [cytosol] + hydrogenphosphate [cytosol] + sulfate [cytosol] | several | 3.6.3.25 | - | -
Spermidine diffusion extracellular to periplasm | Spermidine [extracellular space] <=> Spermidine [periplasm] | several | - | - | -
spermidine transport via ABC system, periplasmatic | ATP [cytosol] + Water [cytosol] + Spermidine [periplasm] => ADP [cytosol] + proton [cytosol] + hydrogenphosphate [cytosol] + Spermidine [cytosol] | several | 3.6.3.31 | - | -
Sulfinpyrazone Glucuronide diffusion extracellular to periplasm | Sulfinpyrazone Glucuronide [extracellular space] <=> Sulfinpyrazone Glucuronide [periplasm] | several | - | - | -
Glucuronate transport in via proton symport Sulfinpyrazone Glucuronide, periplasmatic | proton [periplasm] + Sulfinpyrazone Glucuronide [periplasm] => proton [cytosol] + Sulfinpyrazone Glucuronide [cytosol] | several | - | - | -
Sulfinpyrazone Sulfone Glucuronide diffusion extracellular to periplasm | Sulfinpyrazone Sulfone Glucuronide [extracellular space] <=> Sulfinpyrazone Sulfone Glucuronide [periplasm] | several | - | - | -
Glucuronate transport in via proton symport Sulfinpyrazone Sulfone Glucuronide, periplasmatic | proton [periplasm] + Sulfinpyrazone Sulfone Glucuronide [periplasm] => proton [cytosol] + Sulfinpyrazone Sulfone Glucuronide [cytosol] | several | - | - | -
beta-glucuronidase reaction product export Sulfinpyrazone Sulfone, periplasmatic | Sulfinpyrazone Sulfone [cytosol] => Sulfinpyrazone Sulfone [periplasm] | several | - | - | -
Sulfinpyrazone Sulfone diffusion extracellular to periplasm | Sulfinpyrazone Sulfone [extracellular space] <=> Sulfinpyrazone Sulfone [periplasm] | several | - | - | -
beta-glucuronidase reaction product export Sulfinpyrazone, periplasmatic | Sulfinpyrazone [cytosol] => Sulfinpyrazone [periplasm] | several | - | - | -
Sulfinpyrazone diffusion extracellular to periplasm | Sulfinpyrazone [extracellular space] <=> Sulfinpyrazone [periplasm] | several | - | - | -
Sitagliptin M3 (Ether Glucuronide Conjugate Of A Hydroxylated Derivative) diffusion extracellular to periplasm | Sitagliptin M3 (Ether Glucuronide Conjugate Of A Hydroxylated Derivative) [extracellular space] <=> Sitagliptin M3 (Ether Glucuronide Conjugate Of A Hydroxylated Derivative) [periplasm] | several | - | - | -
Glucuronate transport in via proton symport Sitagliptin M3 (Ether Glucuronide Conjugate Of A Hydroxylated Derivative), periplasm... <Preview truncated at 128 characters> | proton [periplasm] + Sitagliptin M3 (Ether Glucuronide Conjugate Of A Hydroxylated Derivative) [periplasm] => proton [cytosol] + Sitagliptin M3 (Ether Glucuronide Conjugate Of A Hydroxylated Derivative) [cytosol] | several | - | - | -
Sitagliptin M4 (N-Carbomyl Glucuronide Conjugate) diffusion extracellular to periplasm | Sitagliptin M4 (N-Carbomyl Glucuronide Conjugate) [extracellular space] <=> Sitagliptin M4 (N-Carbomyl Glucuronide Conjugate) [periplasm] | several | - | - | -
Glucuronate transport in via proton symport Sitagliptin M4 (N-Carbomyl Glucuronide Conjugate), periplasmatic | proton [periplasm] + Sitagliptin M4 (N-Carbomyl Glucuronide Conjugate) [periplasm] => proton [cytosol] + Sitagliptin M4 (N-Carbomyl Glucuronide Conjugate) [cytosol] | several | - | - | -
beta-glucuronidase reaction product export Sitagliptin, periplasmatic | Sitagliptin [cytosol] => Sitagliptin [periplasm] | several | - | - | -
Sitagliptin diffusion extracellular to periplasm | Sitagliptin [extracellular space] <=> Sitagliptin [periplasm] | several | - | - | -
Sucrose diffusion extracellular to periplasm | Sucrose [extracellular space] <=> Sucrose [periplasm] | several | - | - | -
sucrose transport via PEP:Pyr PTS, periplasmatic | Phosphoenolpyruvate [cytosol] + Sucrose [periplasm] => Pyruvate [cytosol] + Sucrose 6-phosphate [cytosol] | several | - | - | -
sulfoacetate diffusion extracellular to periplasm | sulfoacetate [extracellular space] <=> sulfoacetate [periplasm] | several | - | - | -
sulfoacetate transport via ABC system, periplasmatic | ATP [cytosol] + Water [cytosol] + sulfoacetate [periplasm] => ADP [cytosol] + proton [cytosol] + hydrogenphosphate [cytosol] + sulfoacetate [cytosol] | several | - | - | -
S-4-Hydroxywarfarin Glucuronate diffusion extracellular to periplasm | S-4-Hydroxywarfarin Glucuronate [extracellular space] <=> S-4-Hydroxywarfarin Glucuronate [periplasm] | several | - | - | -
Glucuronate transport in via proton symport S-4-Hydroxywarfarin Glucuronate, periplasmatic | S-4-Hydroxywarfarin Glucuronate [periplasm] + proton [periplasm] => S-4-Hydroxywarfarin Glucuronate [cytosol] + proton [cytosol] | several | - | - | -
beta-glucuronidase reaction product export S-4-Hydroxywarfarin, periplasmatic | S-4-Hydroxywarfarin [cytosol] => S-4-Hydroxywarfarin [periplasm] | several | - | - | -
S-4-Hydroxywarfarin diffusion extracellular to periplasm | S-4-Hydroxywarfarin [extracellular space] <=> S-4-Hydroxywarfarin [periplasm] | several | - | - | -
S-6-Hydroxywarfarin Glucuronate diffusion extracellular to periplasm | S-6-Hydroxywarfarin Glucuronate [extracellular space] <=> S-6-Hydroxywarfarin Glucuronate [periplasm] | several | - | - | -
Glucuronate transport in via proton symport S-6-Hydroxywarfarin Glucuronate, periplasmatic | S-6-Hydroxywarfarin Glucuronate [periplasm] + proton [periplasm] => S-6-Hydroxywarfarin Glucuronate [cytosol] + proton [cytosol] | several | - | - | -
beta-glucuronidase reaction product export S-6-Hydroxywarfarin, periplasmatic | S-6-Hydroxywarfarin [cytosol] => S-6-Hydroxywarfarin [periplasm] | several | - | - | -
S-6-Hydroxywarfarin diffusion extracellular to periplasm | S-6-Hydroxywarfarin [extracellular space] <=> S-6-Hydroxywarfarin [periplasm] | several | - | - | -
D-Tagaturonate diffusion extracellular to periplasm | D-Tagaturonate [extracellular space] <=> D-Tagaturonate [periplasm] | several | - | - | -
D-Tagaturonate transport via ABC system, periplasmatic | ATP [cytosol] + Water [cytosol] + D-Tagaturonate [periplasm] => ADP [cytosol] + proton [cytosol] + hydrogenphosphate [cytosol] + D-Tagaturonate [cytosol] | several | - | - | -
N-(2-Methyl-3-Chlorophenyl)-Anthranilic Acid diffusion extracellular to periplasm | N-(2-Methyl-3-Chlorophenyl)-Anthranilic Acid [extracellular space] <=> N-(2-Methyl-3-Chlorophenyl)-Anthranilic Acid [periplasm] | several | - | - | -
Glucuronate transport in via proton symport N-(2-Methyl-3-Chlorophenyl)-Anthranilic Acid, periplasmatic | proton [periplasm] + N-(2-Methyl-3-Chlorophenyl)-Anthranilic Acid [periplasm] => proton [cytosol] + N-(2-Methyl-3-Chlorophenyl)-Anthranilic Acid [cytosol] | several | - | - | -
Taurine diffusion extracellular to periplasm | Taurine [extracellular space] <=> Taurine [periplasm] | several | - | - | -
taurine transport via ABC system, periplasmatic | ATP [cytosol] + Water [cytosol] + Taurine [periplasm] => ADP [cytosol] + proton [cytosol] + hydrogenphosphate [cytosol] + Taurine [cytosol] | several | 3.6.3.36 | - | -
Troglitazone Glucuronide diffusion extracellular to periplasm | Troglitazone Glucuronide [extracellular space] <=> Troglitazone Glucuronide [periplasm] | several | - | - | -
Glucuronate transport in via proton symport Troglitazone Glucuronide, periplasmatic | proton [periplasm] + Troglitazone Glucuronide [periplasm] => proton [cytosol] + Troglitazone Glucuronide [cytosol] | several | - | - | -
beta-glucuronidase reaction product export Troglitazone, periplasmatic | Troglitazone [cytosol] => Troglitazone [periplasm] | several | - | - | -
Troglitazone diffusion extracellular to periplasm | Troglitazone [extracellular space] <=> Troglitazone [periplasm] | several | - | - | -
Tetrahydrofolate secretion, periplasmatic | 5,6,7,8-Tetrahydrofolate [cytosol] => 5,6,7,8-Tetrahydrofolate [periplasm] | several | - | - | -
5,6,7,8-Tetrahydrofolate diffusion extracellular to periplasm | 5,6,7,8-Tetrahydrofolate [extracellular space] <=> 5,6,7,8-Tetrahydrofolate [periplasm] | several | - | - | -
Thiamin diffusion extracellular to periplasm | Thiamin [extracellular space] <=> Thiamin [periplasm] | several | - | - | -
thiamine transport via ABC system, periplasmatic | ATP [cytosol] + Water [cytosol] + Thiamin [periplasm] => ADP [cytosol] + proton [cytosol] + hydrogenphosphate [cytosol] + Thiamin [cytosol] | several | - | - | -
Thiamine export via diffusion, periplasmatic | Thiamin [cytosol] => Thiamin [periplasm] | several | - | - | -
L-threonine diffusion extracellular to periplasm | L-threonine [extracellular space] <=> L-threonine [periplasm] | several | - | - | -
L-threonine reversible transport via proton symport, periplasmatic | proton [periplasm] + L-threonine [periplasm] <=> proton [cytosol] + L-threonine [cytosol] | several | - | - | -
beta-glucuronidase reaction product export thiomethyl-sulphoxide-conjugate-acetaminophen, periplasmatic | thiomethyl-sulphoxide-conjugate-acetaminophen [cytosol] => thiomethyl-sulphoxide-conjugate-acetaminophen [periplasm] | several | - | - | -
thiomethyl-sulphoxide-conjugate-acetaminophen diffusion extracellular to periplasm | thiomethyl-sulphoxide-conjugate-acetaminophen [extracellular space] <=> thiomethyl-sulphoxide-conjugate-acetaminophen [periplasm] | several | - | - | -
Thymidine diffusion extracellular to periplasm | Thymidine [extracellular space] <=> Thymidine [periplasm] | several | - | - | -
Thymidine Transport in via Proton Symport Reversible, periplasmatic | proton [periplasm] + Thymidine [periplasm] <=> proton [cytosol] + Thymidine [cytosol] | several | - | - | -
Thymidine Transport in via Sodium Symport, periplasmatic | Sodium [periplasm] + Thymidine [periplasm] => Sodium [cytosol] + Thymidine [cytosol] | several | - | - | -
beta-glucuronidase reaction product export Tolfenamic Acid 1A, periplasmatic | Tolfenamic Acid 1A [cytosol] => Tolfenamic Acid 1A [periplasm] | several | - | - | -
Tolfenamic Acid 1A diffusion extracellular to periplasm | Tolfenamic Acid 1A [extracellular space] <=> Tolfenamic Acid 1A [periplasm] | several | - | - | -
beta-glucuronidase reaction product export Tolfenamic Acid 1B, periplasmatic | Tolfenamic Acid 1B [cytosol] => Tolfenamic Acid 1B [periplasm] | several | - | - | -
Tolfenamic Acid 1B diffusion extracellular to periplasm | Tolfenamic Acid 1B [extracellular space] <=> Tolfenamic Acid 1B [periplasm] | several | - | - | -
beta-glucuronidase reaction product export Tolfenamic Acid 1X, periplasmatic | Tolfenamic Acid 1X [cytosol] => Tolfenamic Acid 1X [periplasm] | several | - | - | -
Tolfenamic Acid 1X diffusion extracellular to periplasm | Tolfenamic Acid 1X [extracellular space] <=> Tolfenamic Acid 1X [periplasm] | several | - | - | -
beta-glucuronidase reaction product export Tolfenamic Acid 2A, periplasmatic | Tolfenamic Acid 2A [cytosol] => Tolfenamic Acid 2A [periplasm] | several | - | - | -
Tolfenamic Acid 2A diffusion extracellular to periplasm | Tolfenamic Acid 2A [extracellular space] <=> Tolfenamic Acid 2A [periplasm] | several | - | - | -
beta-glucuronidase reaction product export Tolfenamic Acid 2, periplasmatic | Tolfenamic Acid 2 [cytosol] => Tolfenamic Acid 2 [periplasm] | several | - | - | -
Tolfenamic Acid 2 diffusion extracellular to periplasm | Tolfenamic Acid 2 [extracellular space] <=> Tolfenamic Acid 2 [periplasm] | several | - | - | -
beta-glucuronidase reaction product export Tolfenamic Acid 3, periplasmatic | Tolfenamic Acid 3 [cytosol] => Tolfenamic Acid 3 [periplasm] | several | - | - | -
Tolfenamic Acid 3 diffusion extracellular to periplasm | Tolfenamic Acid 3 [extracellular space] <=> Tolfenamic Acid 3 [periplasm] | several | - | - | -
beta-glucuronidase reaction product export Tolfenamic Acid 4, periplasmatic | Tolfenamic Acid 4 [cytosol] => Tolfenamic Acid 4 [periplasm] | several | - | - | -
Tolfenamic Acid 4 diffusion extracellular to periplasm | Tolfenamic Acid 4 [extracellular space] <=> Tolfenamic Acid 4 [periplasm] | several | - | - | -
N-(2-Hydroxymethyl-3-Chlorophenyl)-Anthranilic Acid  diffusion extracellular to periplasm | N-(2-Hydroxymethyl-3-Chlorophenyl)-Anthranilic Acid [extracellular space] <=> N-(2-Hydroxymethyl-3-Chlorophenyl)-Anthranilic Acid [periplasm] | several | - | - | -
Glucuronate transport in via proton symport N-(2-Hydroxymethyl-3-Chlorophenyl)-Anthranilic Acid, periplasmatic | proton [periplasm] + N-(2-Hydroxymethyl-3-Chlorophenyl)-Anthranilic Acid [periplasm] => proton [cytosol] + N-(2-Hydroxymethyl-3-Chlorophenyl)-Anthranilic Acid [cytosol] | several | - | - | -
N-(2-Hydroxymethyl-3-Chloro-4-Hydroxyphenyl)-Anthranilic Acid  diffusion extracellular to periplasm | N-(2-Hydroxymethyl-3-Chloro-4-Hydroxyphenyl)-Anthranilic Acid [extracellular space] <=> N-(2-Hydroxymethyl-3-Chloro-4-Hydroxyphenyl)-Anthranilic Acid [periplasm] | several | - | - | -
Glucuronate transport in via proton symport N-(2-Hydroxymethyl-3-Chloro-4-Hydroxyphenyl)-Anthranilic Acid, periplasmatic | proton [periplasm] + N-(2-Hydroxymethyl-3-Chloro-4-Hydroxyphenyl)-Anthranilic Acid [periplasm] => proton [cytosol] + N-(2-Hydroxymethyl-3-Chloro-4-Hydroxyphenyl)-Anthranilic Acid [cytosol] | several | - | - | -
N-(2-Formyl-3-Chlorophenyl) Anthranilic Acid  diffusion extracellular to periplasm | N-(2-Formyl-3-Chlorophenyl) Anthranilic Acid [extracellular space] <=> N-(2-Formyl-3-Chlorophenyl) Anthranilic Acid [periplasm] | several | - | - | -
Glucuronate transport in via proton symport N-(2-Formyl-3-Chlorophenyl) Anthranilic Acid, periplasmatic | proton [periplasm] + N-(2-Formyl-3-Chlorophenyl) Anthranilic Acid [periplasm] => proton [cytosol] + N-(2-Formyl-3-Chlorophenyl) Anthranilic Acid [cytosol] | several | - | - | -
Tolfenamic Acid M4A diffusion extracellular to periplasm | Tolfenamic Acid M4A [extracellular space] <=> Tolfenamic Acid M4A [periplasm] | several | - | - | -
Glucuronate transport in via proton symport Tolfenamic Acid M4A, periplasmatic | proton [periplasm] + Tolfenamic Acid M4A [periplasm] => proton [cytosol] + Tolfenamic Acid M4A [cytosol] | several | - | - | -
N-(2-Methyl-3- Chloro-4-Hydroxyphenyl)-Anthranilic Acid  diffusion extracellular to periplasm | N-(2-Methyl-3- Chloro-4-Hydroxyphenyl)-Anthranilic Acid [extracellular space] <=> N-(2-Methyl-3- Chloro-4-Hydroxyphenyl)-Anthranilic Acid [periplasm] | several | - | - | -
Glucuronate transport in via proton symport N-(2-Methyl-3- Chloro-4-Hydroxyphenyl)-Anthranilic Acid, periplasmatic | proton [periplasm] + N-(2-Methyl-3- Chloro-4-Hydroxyphenyl)-Anthranilic Acid [periplasm] => proton [cytosol] + N-(2-Methyl-3- Chloro-4-Hydroxyphenyl)-Anthranilic Acid [cytosol] | several | - | - | -
Tolfenamic Acid M5A diffusion extracellular to periplasm | Tolfenamic Acid M5A [extracellular space] <=> Tolfenamic Acid M5A [periplasm] | several | - | - | -
Glucuronate transport in via proton symport Tolfenamic Acid M5A, periplasmatic | proton [periplasm] + Tolfenamic Acid M5A [periplasm] => proton [cytosol] + Tolfenamic Acid M5A [cytosol] | several | - | - | -
Tolfenamic Acid M5B diffusion extracellular to periplasm | Tolfenamic Acid M5B [extracellular space] <=> Tolfenamic Acid M5B [periplasm] | several | - | - | -
Glucuronate transport in via proton symport Tolfenamic Acid M5B, periplasmatic | proton [periplasm] + Tolfenamic Acid M5B [periplasm] => proton [cytosol] + Tolfenamic Acid M5B [cytosol] | several | - | - | -
N-(2-Methyl-3-Chloro-5-Hydroxyphenyl)-Anthranilic Acid  diffusion extracellular to periplasm | N-(2-Methyl-3-Chloro-5-Hydroxyphenyl)-Anthranilic Acid [extracellular space] <=> N-(2-Methyl-3-Chloro-5-Hydroxyphenyl)-Anthranilic Acid [periplasm] | several | - | - | -
Glucuronate transport in via proton symport N-(2-Methyl-3-Chloro-5-Hydroxyphenyl)-Anthranilic Acid, periplasmatic | proton [periplasm] + N-(2-Methyl-3-Chloro-5-Hydroxyphenyl)-Anthranilic Acid [periplasm] => proton [cytosol] + N-(2-Methyl-3-Chloro-5-Hydroxyphenyl)-Anthranilic Acid [cytosol] | several | - | - | -
beta-glucuronidase reaction product export N-(2-Methyl-3-Chloro-5-Hydroxyphenyl)-Anthranilic Acid, periplasmatic | N-(2-Methyl-3-Chloro-5-Hydroxyphenyl)-Anthranilic Acid [cytosol] => N-(2-Methyl-3-Chloro-5-Hydroxyphenyl)-Anthranilic Acid [periplasm] | several | - | - | -
N-(2-Carboxy-3-Chlorophenyl)-Anthranilic Acid  diffusion extracellular to periplasm | N-(2-Carboxy-3-Chlorophenyl)-Anthranilic Acid [extracellular space] <=> N-(2-Carboxy-3-Chlorophenyl)-Anthranilic Acid [periplasm] | several | - | - | -
Glucuronate transport in via proton symport N-(2-Carboxy-3-Chlorophenyl)-Anthranilic Acid, periplasmatic | proton [periplasm] + N-(2-Carboxy-3-Chlorophenyl)-Anthranilic Acid [periplasm] => proton [cytosol] + N-(2-Carboxy-3-Chlorophenyl)-Anthranilic Acid [cytosol] | several | - | - | -
N-(2-Methyl-3-Chloro-4-Metoxyphenyl)-Anthranilic Acid  diffusion extracellular to periplasm | N-(2-Methyl-3-Chloro-4-Metoxyphenyl)-Anthranilic Acid [extracellular space] <=> N-(2-Methyl-3-Chloro-4-Metoxyphenyl)-Anthranilic Acid [periplasm] | several | - | - | -
Glucuronate transport in via proton symport N-(2-Methyl-3-Chloro-4-Metoxyphenyl)-Anthranilic Acid, periplasmatic | proton [periplasm] + N-(2-Methyl-3-Chloro-4-Metoxyphenyl)-Anthranilic Acid [periplasm] => proton [cytosol] + N-(2-Methyl-3-Chloro-4-Metoxyphenyl)-Anthranilic Acid [cytosol] | several | - | - | -
beta-glucuronidase reaction product export Tolfenamic Acid, periplasmatic | Tolfenamic Acid [cytosol] => Tolfenamic Acid [periplasm] | several | - | - | -
Tolfenamic Acid diffusion extracellular to periplasm | Tolfenamic Acid [extracellular space] <=> Tolfenamic Acid [periplasm] | several | - | - | -
Telmisartan Glucuronide diffusion extracellular to periplasm | Telmisartan Glucuronide [extracellular space] <=> Telmisartan Glucuronide [periplasm] | several | - | - | -
Glucuronate transport in via proton symport Telmisartan Glucuronide, periplasmatic | proton [periplasm] + Telmisartan Glucuronide [periplasm] => proton [cytosol] + Telmisartan Glucuronide [cytosol] | several | - | - | -
beta-glucuronidase reaction product export Telmisartan, periplasmatic | Telmisartan [cytosol] => Telmisartan [periplasm] | several | - | - | -
Telmisartan diffusion extracellular to periplasm | Telmisartan [extracellular space] <=> Telmisartan [periplasm] | several | - | - | -
beta-glucuronidase reaction product export thiomethyl-conjugate-acetaminophen, periplasmatic | thiomethyl-conjugate-acetaminophen [cytosol] => thiomethyl-conjugate-acetaminophen [periplasm] | several | - | - | -
thiomethyl-conjugate-acetaminophen diffusion extracellular to periplasm | thiomethyl-conjugate-acetaminophen [extracellular space] <=> thiomethyl-conjugate-acetaminophen [periplasm] | several | - | - | -
Trimethylamine N-oxide diffusion extracellular to periplasm | Trimethylamine N-oxide [extracellular space] <=> Trimethylamine N-oxide [periplasm] | several | - | - | -
trimethylamine diffusion extracellular to periplasm | trimethylamine [extracellular space] <=> trimethylamine [periplasm] | several | - | - | -
Tolcapone N-Acetyl Amino Glucuronide diffusion extracellular to periplasm | Tolcapone N-Acetyl Amino Glucuronide [extracellular space] <=> Tolcapone N-Acetyl Amino Glucuronide [periplasm] | several | - | - | -
Glucuronate transport in via proton symport Tolcapone N-Acetyl Amino Glucuronide, periplasmatic | proton [periplasm] + Tolcapone N-Acetyl Amino Glucuronide [periplasm] => proton [cytosol] + Tolcapone N-Acetyl Amino Glucuronide [cytosol] | several | - | - | -
beta-glucuronidase reaction product export Tolcapone N-Acetyl Amino Metabolite, periplasmatic | Tolcapone N-Acetyl Amino Metabolite [cytosol] => Tolcapone N-Acetyl Amino Metabolite [periplasm] | several | - | - | -
Tolcapone N-Acetyl Amino Metabolite diffusion extracellular to periplasm | Tolcapone N-Acetyl Amino Metabolite [extracellular space] <=> Tolcapone N-Acetyl Amino Metabolite [periplasm] | several | - | - | -
Tolcapone Amine Glucuronide diffusion extracellular to periplasm | Tolcapone Amine Glucuronide [extracellular space] <=> Tolcapone Amine Glucuronide [periplasm] | several | - | - | -
Glucuronate transport in via proton symport Tolcapone Amine Glucuronide, periplasmatic | proton [periplasm] + Tolcapone Amine Glucuronide [periplasm] => proton [cytosol] + Tolcapone Amine Glucuronide [cytosol] | several | - | - | -
beta-glucuronidase reaction product export Tolcapone Amine Derivative, periplasmatic | Tolcapone Amine Derivative [cytosol] => Tolcapone Amine Derivative [periplasm] | several | - | - | -
Tolcapone Amine Derivative diffusion extracellular to periplasm | Tolcapone Amine Derivative [extracellular space] <=> Tolcapone Amine Derivative [periplasm] | several | - | - | -
Tolcapone 3-Beta-D-Glucuronide diffusion extracellular to periplasm | Tolcapone 3-Beta-D-Glucuronide [extracellular space] <=> Tolcapone 3-Beta-D-Glucuronide [periplasm] | several | - | - | -
Glucuronate transport in via proton symport Tolcapone 3-Beta-D-Glucuronide, periplasmatic | proton [periplasm] + Tolcapone 3-Beta-D-Glucuronide [periplasm] => proton [cytosol] + Tolcapone 3-Beta-D-Glucuronide [cytosol] | several | - | - | -
beta-glucuronidase reaction product export Tolcapone?Ñ?è, periplasmatic | Tolcapone [cytosol] => Tolcapone [periplasm] | several | - | - | -
Tolcapone?Ñ?è diffusion extracellular to periplasm | Tolcapone [extracellular space] <=> Tolcapone [periplasm] | several | - | - | -
beta-glucuronidase reaction product export Tempol Hydroxylamine, periplasmatic | Tempol Hydroxylamine [cytosol] => Tempol Hydroxylamine [periplasm] | several | - | - | -
Tempol Hydroxylamine diffusion extracellular to periplasm | Tempol Hydroxylamine [extracellular space] <=> Tempol Hydroxylamine [periplasm] | several | - | - | -
Tempol 1-O-Glucuronide And 4-O-Glucoside diffusion extracellular to periplasm | Tempol 1-O-Glucuronide And 4-O-Glucoside [extracellular space] <=> Tempol 1-O-Glucuronide And 4-O-Glucoside [periplasm] | several | - | - | -
Glucuronate transport in via proton symport Tempol 1-O-Glucuronide And 4-O-Glucoside, periplasmatic | proton [periplasm] + Tempol 1-O-Glucuronide And 4-O-Glucoside [periplasm] => proton [cytosol] + Tempol 1-O-Glucuronide And 4-O-Glucoside [cytosol] | several | - | - | -
Tempol 4-O-Glucuronide diffusion extracellular to periplasm | Tempol 4-O-Glucuronide [extracellular space] <=> Tempol 4-O-Glucuronide [periplasm] | several | - | - | -
Glucuronate transport in via proton symport Tempol 4-O-Glucuronide, periplasmatic | proton [periplasm] + Tempol 4-O-Glucuronide [periplasm] => proton [cytosol] + Tempol 4-O-Glucuronide [cytosol] | several | - | - | -
beta-glucuronidase reaction product export Tempol 4-O-Glucoside, periplasmatic | Tempol 4-O-Glucoside [cytosol] => Tempol 4-O-Glucoside [periplasm] | several | - | - | -
Tempol 4-O-Glucoside diffusion extracellular to periplasm | Tempol 4-O-Glucoside [extracellular space] <=> Tempol 4-O-Glucoside [periplasm] | several | - | - | -
Trehalose diffusion extracellular to periplasm | Trehalose [extracellular space] <=> Trehalose [periplasm] | several | - | - | -
trehalose transport via PEP:Pyr PTS, periplasmatic | Phosphoenolpyruvate [cytosol] + Trehalose [periplasm] => Pyruvate [cytosol] + alpha,alpha-Trehalose 6-phosphate [cytosol] | several | 2.7.1.69 | - | -
L-tryptophan diffusion extracellular to periplasm | L-tryptophan [extracellular space] <=> L-tryptophan [periplasm] | several | - | - | -
L-tryptophan reversible transport via proton symport, periplasmatic | proton [periplasm] + L-tryptophan [periplasm] <=> proton [cytosol] + L-tryptophan [cytosol] | several | - | - | -
thiomethyl-sulphoxide-acetaminophen-glucuronide diffusion extracellular to periplasm | thiomethyl-sulphoxide-acetaminophen-glucuronide [extracellular space] <=> thiomethyl-sulphoxide-acetaminophen-glucuronide [periplasm] | several | - | - | -
Glucuronate transport in via proton symport thiomethyl-sulphoxide-acetaminophen-glucuronide, periplasmatic | proton [periplasm] + thiomethyl-sulphoxide-acetaminophen-glucuronide [periplasm] => proton [cytosol] + thiomethyl-sulphoxide-acetaminophen-glucuronide [cytosol] | several | - | - | -
thiosulfate(2-) diffusion extracellular to periplasm | thiosulfate(2-) [extracellular space] <=> thiosulfate(2-) [periplasm] | several | - | - | -
thiosulfate transport via ABC system, periplasmatic | ATP [cytosol] + Water [cytosol] + thiosulfate(2-) [periplasm] => ADP [cytosol] + proton [cytosol] + hydrogenphosphate [cytosol] + thiosulfate(2-) [cytosol] | several | 3.6.3.25 | - | -
tetradecanoate (n-C14:0) diffusion extracellular to periplasm | tetradecanoate (n-C14:0) [extracellular space] <=> tetradecanoate (n-C14:0) [periplasm] | several | - | - | -
Tetradecanoate transport via proton symport, periplasmatic | proton [periplasm] + tetradecanoate (n-C14:0) [periplasm] => proton [cytosol] + tetradecanoate (n-C14:0) [cytosol] | several | - | - | -
L-tyrosine diffusion extracellular to periplasm | L-tyrosine [extracellular space] <=> L-tyrosine [periplasm] | several | - | - | -
L-tyrosine reversible transport via proton symport, periplasmatic | proton [periplasm] + L-tyrosine [periplasm] <=> proton [cytosol] + L-tyrosine [cytosol] | several | - | - | -
uracil diffusion extracellular to periplasm | uracil [extracellular space] <=> uracil [periplasm] | several | - | - | -
uracil transport in via proton symport, periplasmatic | proton [periplasm] + uracil [periplasm] => proton [cytosol] + uracil [cytosol] | several | - | - | -
Uridine diffusion extracellular to periplasm | Uridine [extracellular space] <=> Uridine [periplasm] | several | - | - | -
Uridine Transport in via Proton Symport Reversible, periplasmatic | proton [periplasm] + Uridine [periplasm] <=> proton [cytosol] + Uridine [cytosol] | several | - | - | -
Uridine Transport in via Sodium Symport, periplasmatic | Sodium [periplasm] + Uridine [periplasm] => Sodium [cytosol] + Uridine [cytosol] | several | - | - | -
L-valine diffusion extracellular to periplasm | L-valine [extracellular space] <=> L-valine [periplasm] | several | - | - | -
L-valine transport via ABC system, periplasmatic | ATP [cytosol] + Water [cytosol] + L-valine [periplasm] => ADP [cytosol] + proton [cytosol] + hydrogenphosphate [cytosol] + L-valine [cytosol] | several | - | - | -
L-valine reversible transport via proton symport, periplasmatic | proton [periplasm] + L-valine [periplasm] <=> proton [cytosol] + L-valine [cytosol] | several | - | - | -
Xanthine diffusion extracellular to periplasm | Xanthine [extracellular space] <=> Xanthine [periplasm] | several | - | - | -
xanthine transport in via proton symport, periplasmatic | proton [periplasm] + Xanthine [periplasm] => proton [cytosol] + Xanthine [cytosol] | several | - | - | -
xanthosine diffusion extracellular to periplasm | xanthosine [extracellular space] <=> xanthosine [periplasm] | several | - | - | -
Xanthosine transport via proton symport (periplasm), periplasmatic | proton [periplasm] + xanthosine [periplasm] <=> proton [cytosol] + xanthosine [cytosol] | several | - | - | -
aldehydo-D-xylose diffusion extracellular to periplasm | aldehydo-D-xylose [extracellular space] <=> aldehydo-D-xylose [periplasm] | several | - | - | -
D-xylose transport via ABC system, periplasmatic | ATP [cytosol] + Water [cytosol] + aldehydo-D-xylose [periplasm] => ADP [cytosol] + proton [cytosol] + hydrogenphosphate [cytosol] + aldehydo-D-xylose [cytosol] | several | - | - | -
D-Xylose Reversible Transport, periplasmatic | aldehydo-D-xylose [periplasm] <=> aldehydo-D-xylose [cytosol] | several | - | - | -
Zinc diffusion extracellular to periplasm | Zinc [extracellular space] <=> Zinc [periplasm] | several | - | - | -
zinc transport via ABC system, periplasmatic | ATP [cytosol] + Water [cytosol] + Zinc [periplasm] => ADP [cytosol] + proton [cytosol] + hydrogenphosphate [cytosol] + Zinc [cytosol] | several | 3.6.3.5 | - | -